A KEGG organism pathway
Organism: Bacillus sp. PM8313 (Prokaryotes > Bacteria > Bacilli > Caryophanales)
The steps and any description are KEGG's general ones. This genome's genes are matched to them by orthology.
Only part of this genome's gene assignments is listed here.

[Reactions]
  L-Methionine => S-Adenosyl-L-methionine. Orthophosphate + Diphosphate + S-Adenosyl-L-methionine <=> ATP + L-Methionine + H2O (R00177, EC 2.5.1.6). Catalysed by S-adenosylmethionine synthetase: metK (K9N56_17900).
  Tetrahydrofolate <=> 5,10-Methylenetetrahydrofolate. [Protein]-S8-aminomethyldihydrolipoyllysine + Tetrahydrofolate <=> Dihydrolipoylprotein + 5,10-Methylenetetrahydrofolate + Ammonia (R04125, EC 2.1.2.10). Catalysed by glycine cleavage system T protein (aminomethyltransferase): gcvT (K9N56_14940).
  5,10-Methenyltetrahydrofolate => Folinic acid. Folinic acid <=> 5,10-Methenyltetrahydrofolate + H2O (R02300, EC 2.1.2.10). Catalysed by glycine cleavage system T protein (aminomethyltransferase): gcvT.
  10-Formyltetrahydrofolate => Tetrahydrofolate. 10-Formyltetrahydrofolate + H2O <=> Formate + Tetrahydrofolate (R00944, EC 3.5.1.10). Catalysed by formyltetrahydrofolate deformylase: purU (K9N56_07600).

[Other genes on the map]
  lpdA (K9N56_08450): dihydrolipoyl dehydrogenase [K00382; EC 1.8.1.4]
  lpdA (K9N56_14695): dihydrolipoyl dehydrogenase [K00382; EC 1.8.1.4]

This pathway is One carbon pool by folate - Bacillus sp. PM8313.
KEGG pathway bapm00670
Class: Metabolism > Metabolism of cofactors and vitamins
